Phosphatidylcholine Biosynthesis PC(16:1(9Z)/18:1(11Z)) (SMP0014338, PW015209)

Organism: Homo sapiens
Category: Metabolite Pathway / Metabolic

Description:
Phosphatidylcholines (PC) are a class of phospholipids that incorporate a phosphocholine headgroup into a diacylglycerol backbone. They are the most abundant phospholipid in eukaryotic cell membranes and has both structural and signalling roles. In eukaryotes, there exist two phosphatidylcholine biosynthesis pathways: the Kennedy pathway and the methylation pathway. The Kennedy pathway begins with the direct phosphorylation of free choline into phosphocholine followed by conversion into CDP-choline and subsequently phosphatidylcholine. It is the major synthesis route in animals. The methylation pathway involves the 3 successive methylations of phosphatidylethanolamine to form phosphatidylcholine. The first reaction of the Kennedy pathway involves the cytosol-localized enzyme choline/ethanolamine kinase catalyzing the conversion of choline into phosphocholine. Second, choline-phosphate cytidylyltransferase, localized to the endoplasmic reticulum membrane, catalyzes the conversion of phosphocholine to CDP-choline. Last, choline/ethanolaminephosphotransferase catalyzes phosphatidylcholine biosynthesis from CDP-choline. It requires either magnesium or manganese ions as cofactors. A parallel Kennedy pathway forms phosphatidylethanolamine from ethanolamine - the only difference being a different enzyme, ethanolamine-phosphate cytidylyltransferase, catalyzing the second step. Phosphatidylethanolamine is also synthesized from phosphatidylserine in the mitochondrial membrane by phosphatidylserine decarboxylase. Phosphatidylethanolamine funnels into the methylation pathway in which phosphatidylethanolamine N-methyltransferase (PEMT) then catalyzes three sequential N-methylation steps to convert phosphatidylethanolamine to phosphatidylcholine. PEMT uses S-adenosyl-L-methionine as a methyl donor.

Reactions and transport:
1. PS(16:1(9Z)/18:1(11Z)) => PE(16:1(9Z)/18:1(11Z)) + Carbon dioxide; enzyme: Phosphatidylserine decarboxylase proenzyme (PISD)
2. PE(16:1(9Z)/18:1(11Z)) + S-Adenosylmethionine => S-Adenosylhomocysteine + PE-NMe(16:1(9Z)/18:1(11Z)); enzyme: Phosphatidylethanolamine N-methyltransferase (PEMT)
3. PE-NMe(16:1(9Z)/18:1(11Z)) + S-Adenosylmethionine => S-Adenosylhomocysteine + PE-NMe2(16:1(9Z)/18:1(11Z)); enzyme: Phosphatidylethanolamine N-methyltransferase (PEMT); EC 2.1.1.71
4. PE-NMe2(16:1(9Z)/18:1(11Z)) + S-Adenosylmethionine => S-Adenosylhomocysteine + PC(16:1(9Z)/18:1(11Z)); enzyme: Phosphatidylethanolamine N-methyltransferase (PEMT); EC 2.1.1.71
5. Ethanolamine + Adenosine triphosphate => Adenosine diphosphate + Hydrogen Ion + O-Phosphoethanolamine; enzyme: Choline kinase alpha (CHKA); EC 2.7.1.82
6. Cytidine triphosphate + O-Phosphoethanolamine => CDP-Ethanolamine + Pyrophosphate; enzyme: Ethanolamine-phosphate cytidylyltransferase (PCYT2); EC 2.7.7.14
7. CDP-Ethanolamine + DG(16:1(9Z)/18:1(11Z)/0:0) => Cytidine monophosphate + PE(16:1(9Z)/18:1(11Z)); enzyme: Choline/ethanolaminephosphotransferase 1 (CEPT1)
8. Choline + Adenosine triphosphate => Adenosine diphosphate + Phosphorylcholine; enzyme: Choline kinase alpha (CHKA)
9. Cytidine triphosphate + Phosphorylcholine => CDP-Choline + Pyrophosphate; enzyme: Choline-phosphate cytidylyltransferase A (PCYT1A); EC 2.7.7.15
10. DG(16:1(9Z)/18:1(11Z)/0:0) + CDP-Choline => Cytidine monophosphate + Hydrogen Ion + PC(16:1(9Z)/18:1(11Z)); enzyme: Choline/ethanolaminephosphotransferase 1 (CEPT1)

Proteins:
Phosphatidylethanolamine N-methyltransferase (PEMT, Q9UBM1); Phosphatidylserine decarboxylase proenzyme (PISD, Q9UG56); Ethanolamine-phosphate cytidylyltransferase (PCYT2, Q99447); Choline/ethanolaminephosphotransferase 1 (CEPT1, Q9Y6K0); Choline kinase alpha (CHKA, P35790); Choline-phosphate cytidylyltransferase A (PCYT1A, P49585)

Metabolites:
Adenosine diphosphate; Adenosine triphosphate; CDP-Choline; CDP-Ethanolamine; Carbon dioxide; Choline; Cytidine monophosphate; Cytidine triphosphate; DG(16:1(9Z)/18:1(11Z)/0:0); Ethanolamine; Hydrogen Ion; O-Phosphoethanolamine; PC(16:1(9Z)/18:1(11Z)); PE(16:1(9Z)/18:1(11Z)); PE-NMe(16:1(9Z)/18:1(11Z)); PE-NMe2(16:1(9Z)/18:1(11Z)); PS(16:1(9Z)/18:1(11Z)); Phosphorylcholine; Pyrophosphate; S-Adenosylhomocysteine; S-Adenosylmethionine

References:
PMID 19915674, PMID 22791820, PMID 10893425, PMID 24387990, PMID 24387991, PMID 7918629, PMID 9083101, PMID 14702039